1324352.13 (emmamglass/ProbioticsAndWomensHealth): Streptomycin biosynthesis
Organism: Chryseobacterium gallinarum
6 reactions and 13 genes.
The model file names no subsystems; reactions are grouped by the subsystem or pathway that their identifiers have in BiGG, VMH, KEGG or MetaCyc, so a group may be only a fragment of its pathway.
The model names genes by KEGG entries, such as xyl:ET495_09035. These are probably homologs, not this organism's own genes.

- TTP + Glucose-1-phosphate <=> PPi + dTDPglucose in the cytosol. Dttp:Alpha-D-Glucose-1-Phosphate Thymidylyltransferase (EC 2.7.7.24), encoded by xyl:ET495_09035 or cgn:OK18_10785 or lbi:LEPBI_I0518 or cgn:OK18_09595.
- dTDPglucose => H2O + dTDP-4-oxo-6-deoxy-D-glucose in the cytosol. Dtdp-Glucose 4,6-Dehydratase (EC 4.2.1.46), encoded by cgn:OK18_09605.
- dTDP-4-oxo-6-deoxy-D-glucose <=> dTDP-4-oxo-L-rhamnose in the cytosol. dTDP-4-dehydro-6-deoxy-D-glucose 3,5-epimerase (EC 5.1.3.13), encoded by cgn:OK18_02565.
- dTDP-4-oxo-L-rhamnose + NADPH + H+ <=> dTDP-rhamnose + NADP in the cytosol. Dtdp-4-Dehydrorhamnose Reductase (EC 1.1.1.133), encoded by cgn:OK18_06050.
- ATP + D-Glucose <=> D-glucose-6-phosphate + ADP + H+ in the cytosol. Hexokinase (EC 2.7.1.1, 2.7.1.2), encoded by cben:EG339_13235 or myl:C3E77_01360 or cgn:OK18_09035 or cgn:OK18_07170.
- L-Inositol + NAD <=> 2-Inosose + NADH + H+ in the cytosol. myo-Inositol:NAD+ 2-oxidoreductase (EC 1.1.1.18), encoded by vte:BHY08_01340 or pet:PEIBARAKI_5941.

Genes: xyl:ET495_09035, cgn:OK18_10785, lbi:LEPBI_I0518, cgn:OK18_09595, cben:EG339_13235, myl:C3E77_01360, cgn:OK18_09035, cgn:OK18_07170, vte:BHY08_01340, pet:PEIBARAKI_5941, cgn:OK18_06050, cgn:OK18_02565, cgn:OK18_09605